Thiamine metabolism - Enterobacter cloacae ECNIH4
KEGG pathway ecln00730
Organism: Enterobacter cloacae ECNIH4 (Prokaryotes > Bacteria > Enterobacteria > Enterobacter)
Projected from a reference pathway through KEGG orthologs, so not all of it need apply to this organism.
Class: Metabolism > Metabolism of cofactors and vitamins

Thiamine biosynthesis, prokaryotes, AIR (+ DXP/tyrosine) => TMP/TPP (module M00127, complete in this genome)
1) Sulfur-carrier protein => Adenylyl-[sulfur-carrier protein]. Sulfur-carrier protein + ATP <=> Adenylyl-[sulfur-carrier protein] + Diphosphate (R07459, EC 2.7.7.73). Catalysed by sulfur carrier protein ThiS adenylyltransferase: ECNIH4_01240.
2) Adenylyl-[sulfur-carrier protein] => Thiocarboxy-[sulfur-carrier protein]. [Enzyme]-S-sulfanylcysteine + Adenylyl-[sulfur-carrier protein] + Reduced acceptor <=> AMP + Thiocarboxy-[sulfur-carrier protein] + [Enzyme]-cysteine + Acceptor (R07461, EC 2.8.1.4). Catalysed by tRNA uracil 4-sulfurtransferase: ECNIH4_17650.
3) New starting compound: L-Tyrosine => Iminoglycine. L-Tyrosine + S-Adenosyl-L-methionine + Reduced acceptor <=> Iminoglycine + 4-Cresol + 5'-Deoxyadenosine + L-Methionine + Acceptor (R10246, EC 4.1.99.19). Catalysed by 2-iminoacetate synthase: thiH (ECNIH4_01225).
4) 1-Deoxy-D-xylulose 5-phosphate + Iminoglycine + Thiocarboxy-[sulfur-carrier protein] => 2-[(2R,5Z)-2-Carboxy-4-methylthiazol-5(2H)-ylidene]ethyl phosphate. 1-Deoxy-D-xylulose 5-phosphate + Iminoglycine + Thiocarboxy-[sulfur-carrier protein] <=> 2-[(2R,5Z)-2-Carboxy-4-methylthiazol-5(2H)-ylidene]ethyl phosphate + Sulfur-carrier protein + 2 H2O (R10247, EC 2.8.1.10). Catalysed by thiazole synthase: ECNIH4_01230.
5) 2-[(2R,5Z)-2-Carboxy-4-methylthiazol-5(2H)-ylidene]ethyl phosphate => 2-(2-Carboxy-4-methylthiazol-5-yl)ethyl phosphate. Reaction R09977. No gene is listed for this step.
6) New starting compound: Aminoimidazole ribotide => 4-Amino-2-methyl-5-(phosphooxymethyl)pyrimidine. Aminoimidazole ribotide + S-Adenosyl-L-methionine <=> 4-Amino-2-methyl-5-(phosphooxymethyl)pyrimidine + 5'-Deoxyadenosine + L-Methionine + Formate + CO (R03472, EC 4.1.99.17). Catalysed by phosphomethylpyrimidine synthase: ECNIH4_01250.
7) 4-Amino-2-methyl-5-(phosphooxymethyl)pyrimidine => 4-Amino-5-hydroxymethyl-2-methylpyrimidine diphosphate. ATP + 4-Amino-2-methyl-5-(phosphooxymethyl)pyrimidine <=> ADP + 4-Amino-5-hydroxymethyl-2-methylpyrimidine diphosphate (R04509, EC 2.7.4.7). Catalysed by hydroxymethylpyrimidine/phosphomethylpyrimidine kinase: ECNIH4_07815.
8) 4-Amino-5-hydroxymethyl-2-methylpyrimidine diphosphate + 2-(2-Carboxy-4-methylthiazol-5-yl)ethyl phosphate => Thiamin monophosphate. 4-Amino-5-hydroxymethyl-2-methylpyrimidine diphosphate + 2-(2-Carboxy-4-methylthiazol-5-yl)ethyl phosphate <=> Thiamin monophosphate + Diphosphate + CO2 (R10712, EC 2.5.1.3). Catalysed by thiamine-phosphate pyrophosphorylase: ECNIH4_01245.
9) Thiamin monophosphate => Thiamin diphosphate. ATP + Thiamin monophosphate <=> ADP + Thiamin diphosphate (R00617, EC 2.7.4.16). Catalysed by thiamine-monophosphate kinase: ECNIH4_17675.

Thiamine salvage pathway, HMP/HET => TMP (module M00899, complete in this genome)
1) 5-(2-Hydroxyethyl)-4-methylthiazole => 4-Methyl-5-(2-phosphooxyethyl)thiazole. ATP + 5-(2-Hydroxyethyl)-4-methylthiazole <=> ADP + 4-Methyl-5-(2-phosphooxyethyl)thiazole (R04448, EC 2.7.1.50). Catalysed by hydroxyethylthiazole kinase: ECNIH4_07810.
2) New starting compound: 4-Amino-5-hydroxymethyl-2-methylpyrimidine => 4-Amino-2-methyl-5-(phosphooxymethyl)pyrimidine. ATP + 4-Amino-5-hydroxymethyl-2-methylpyrimidine <=> ADP + 4-Amino-2-methyl-5-(phosphooxymethyl)pyrimidine (R03471, EC 2.7.1.49). Catalysed by hydroxymethylpyrimidine/phosphomethylpyrimidine kinase: ECNIH4_07815.
3) 4-Amino-2-methyl-5-(phosphooxymethyl)pyrimidine => 4-Amino-5-hydroxymethyl-2-methylpyrimidine diphosphate. Reaction R04509 (ECNIH4_07815), as in step 7 of module M00127.
4) 4-Amino-5-hydroxymethyl-2-methylpyrimidine diphosphate + 4-Methyl-5-(2-phosphooxyethyl)thiazole => Thiamin monophosphate. 4-Amino-5-hydroxymethyl-2-methylpyrimidine diphosphate + 4-Methyl-5-(2-phosphooxyethyl)thiazole <=> Diphosphate + Thiamin monophosphate (R03223, EC 2.5.1.3). Catalysed by thiamine-phosphate pyrophosphorylase: ECNIH4_01245.

Further reactions
- Thiamin monophosphate => Thiamine. Thiamin monophosphate + H2O <=> Thiamine + Orthophosphate (R02135, EC 3.1.3.100). Catalysed by ribosome biogenesis GTPase / thiamine phosphate phosphatase: ECNIH4_20825.
- Thiamin diphosphate => Thiamin monophosphate. Thiamin diphosphate + H2O <=> Thiamin monophosphate + Orthophosphate (R00615, EC 3.6.1.-). Catalysed by ribosome biogenesis GTPase / thiamine phosphate phosphatase: ECNIH4_20825.
- Thiamin diphosphate => Thiamin triphosphate. Thiamin diphosphate + ADP <=> Thiamin triphosphate + AMP (R11319, EC 2.7.4.3). Catalysed by adenylate kinase: adk (ECNIH4_17335).
- Thiamine => Thiamin monophosphate. ATP + Thiamine <=> ADP + Thiamin monophosphate (R02134, EC 2.7.1.89). Catalysed by thiamine kinase: thiK (ECNIH4_14010).
- D-Glyceraldehyde 3-phosphate + Pyruvate => 1-Deoxy-D-xylulose 5-phosphate. Pyruvate + D-Glyceraldehyde 3-phosphate <=> 1-Deoxy-D-xylulose 5-phosphate + CO2 (R05636, EC 2.2.1.7). Catalysed by 1-deoxy-D-xylulose-5-phosphate synthase: ECNIH4_17665.
- [Enzyme]-cysteine + L-Cysteine => [Enzyme]-S-sulfanylcysteine. [Enzyme]-cysteine + L-Cysteine <=> [Enzyme]-S-sulfanylcysteine + L-Alanine (R07460, EC 2.8.1.7). Catalysed by cysteine desulfurase: ECNIH4_06190.

Modules complete in this genome
- Thiamine biosynthesis, prokaryotes, AIR (+ DXP/tyrosine) => TMP/TPP (M00127)
- Thiamine salvage pathway, HMP/HET => TMP (M00899)
